De Novo Triacylglycerol Biosynthesis TG(24:0/24:1(15Z)/22:2(13Z,16Z)) (SMP0170194)

Organism: Rattus norvegicus
Category: Metabolite Pathway / Metabolic
Propagated by homology from SMP0020378

Summary
A triglyceride (TG, triacylglycerol, TAG, or triacylglyceride) is an ester derived from glycerol and three fatty acids. Triglycerides are the main constituents of body fat in humans and other animals, as well as vegetable fat. They are also present in the blood to enable the bidirectional transference of adipose fat and blood glucose from the liver, and are a major component of human skin oils. (Wikipedia) De novo biosynthesis of triglycerides is also known as the phosphatidic acid pathway, and it is mainly associated with the liver and adipose tissue. All membrane-localized enzymes are coloured dark green in the image. First, dihydroxyacetone phosphate (or glycerone phosphate) from glycolysis is used by the cytosolic enzyme glycerol-3-phosphate dehydrogenase [NAD(+)] to synthesize sn-glycerol 3-phosphate. Second, the mitochondrial outer membrane enzyme glycerol-3-phosphate acyltransferase esterifies an acyl-group to the sn-1 position of sn-glycerol 3-phosphate to form 1-acyl-sn-glycerol 3-phosphate (lysophosphatidic acid or LPA). The next three steps are localized to the endoplasmic reticulum membrane. The enzyme 1-acyl-sn-glycerol-3-phosphate acyltransferase converts LPA into phosphatidic acid (1,2-diacyl-sn-glycerol 3-phosphate) by esterifying an acyl-group to the sn-2 position of the glycerol backbone. Next, magnesium-dependent phosphatidate phosphatase catalyzes the conversion of phosphatidic acid into diacylglycerol. Last, the enzyme diacylglycerol O-acyltransferase synthesizes triacylglycerol from diacylglycerol and a fatty acyl-CoA.

Reactions among these elements
1. Dihydroxyacetone phosphate + NADH => Glycerol 3-phosphate + NAD; catalyst: Glycerol-3-phosphate dehydrogenase [NAD(+)], cytoplasmic
2. Tetracosanoyl-CoA   + Glycerol 3-phosphate => Coenzyme A + LysoPA(24:0/0:0); catalyst: Glycerol-3-phosphate acyltransferase (Gpat2)
3. LysoPA(24:0/0:0) + Nervonoyl-CoA => Coenzyme A + PA(24:0/24:1(15Z)); catalyst: 1-Acyl-sn-glycerol-3-phosphate acyltransferase
4. PA(24:0/24:1(15Z)) + Water => DG(24:0/24:1(15Z)/0:0) + Phosphate; catalyst: Phosphatidate phosphatase
5. DG(24:0/24:1(15Z)/0:0) + Docosadienoyl-CoA => TG(24:0/24:1(15Z)/22:2(13Z,16Z)) + Coenzyme A; catalyst: Diacylglycerol O-acyltransferase

Proteins
Glycerol-3-phosphate dehydrogenase [NAD(+)], cytoplasmic (Gpd1, Q5I0F4)

Metabolites
Coenzyme A; DG(24:0/24:1(15Z)/0:0); Dihydroxyacetone phosphate; Docosadienoyl-CoA; Glycerol 3-phosphate; Hydrogen Ion; LysoPA(24:0/0:0); NAD; NADH; Nervonoyl-CoA; PA(24:0/24:1(15Z)); Phosphate; Tetracosanoyl-CoA  ; TG(24:0/24:1(15Z)/22:2(13Z,16Z)); Water

References
PMID 15057822, PMID 22673903